One subsystem of 28449.59 (emmamglass/Bacterial_Pathogens_GENRE_Database), a genome-scale metabolic model of Neisseria subflava: 6 reactions and 13 genes.
The model file names no subsystems; reactions are grouped by the subsystem or pathway that their identifiers have in BiGG, VMH, KEGG or MetaCyc, so a group may be only a fragment of its pathway.
Gene identifiers with a prefix, such as lis:LIL_12806, appear to be sequence matches in KEGG and can belong to other species.

1. Monoacylglycerol Acylhydrolase, EC 3.1.1.23, 3.1.1.79
   Glyceride + H2O <-> Carboxylic acid + H+ + Glycerol  (cytosol)
   Genes: lis:LIL_12806 or spir:CWM47_29270

2. Phosphatidylglycerol:Membrane-Derived-Oligosaccharide-D-Glucose Glycerophosphotransferase, EC 2.7.8.20
   Diglucosyl-diacylglycerol + Phosphatidylglycerol <-> Glycerophosphoglycoglycerolipid + 1,2-Diacyl-sn-glycerol  (cytosol)
   Genes: rxy:Rxyl_0854

3. ATP:1,2-diacylglycerol 3-phosphotransferase, EC 2.7.1.107
   1,2-Diacyl-sn-glycerol + ATP <-> ADP + H+ + 1,2-diacyl-sn-glycerol 3-phosphate  (cytosol)
   Genes: amal:I607_08750 or apr:Apre_0330 or nfv:FAH67_01795

4. Acyl-Coa:1-Acyl-Sn-Glycerol-3-Phosphate 2-O-Acyltransferase, EC 2.3.1.51
   CoA + 2 H+ + 1,2-diacyl-sn-glycerol 3-phosphate <-> 1-Acyl-sn-glycerol 3-phosphate + Acyl-CoA  (cytosol)
   Genes: nfv:FAH67_05120 or nsf:FAH66_10035 or nfv:FAH67_05445 or axl:AXY_05990

5. acyl-CoA:sn-glycerol-3-phosphate 1-O-acyltransferase, EC 2.3.1.15
   Glycerol-3-phosphate + H+ + Acyl-CoA <-> CoA + 1-Acyl-sn-glycerol 3-phosphate  (cytosol)
   Genes: nfv:FAH67_05340 or nsf:FAH66_10720

6. D-Glyceraldehyde:Nad+ Oxidoreductase, EC 1.2.1.3
   H2O + NAD + D-Glyceraldehyde -> NADH + 2 H+ + Glycerate  (cytosol)
   Genes: nsf:FAH66_01885

Genes: nfv:FAH67_05120, nsf:FAH66_10035, nfv:FAH67_05445, axl:AXY_05990, lis:LIL_12806, spir:CWM47_29270, nfv:FAH67_05340, nsf:FAH66_10720, amal:I607_08750, apr:Apre_0330, nfv:FAH67_01795, rxy:Rxyl_0854, nsf:FAH66_01885

Subsystem: Glycerolipid metabolism